A KEGG organism pathway
Organism: Rhodopseudomonas palustris TIE-1 (Prokaryotes > Bacteria > Alphaproteobacteria > Rhodopseudomonas)
Projected from a reference pathway through KEGG orthologs, so not all of it need apply to this organism.

Reaction sequence 1 (genes listed for only part of it)
(1) L-Glutamate => 4-Aminobutanoate. Reaction R00261. No gene is listed for this step.
(2) 4-Aminobutanoate <=> Succinate semialdehyde. 4-Aminobutanoate + 2-Oxoglutarate <=> Succinate semialdehyde + L-Glutamate (R01648, EC 2.6.1.19). Catalysed by 4-aminobutyrate aminotransferase / (S)-3-amino-2-methylpropionate transaminase / 5-aminovalerate transaminase: Rpal_2567.
(3) Succinate semialdehyde => Succinate. Succinate semialdehyde + NAD+ + H2O <=> Succinate + NADH + H+ (R00713, EC 1.2.1.16). Catalysed by succinate-semialdehyde dehydrogenase / glutarate-semialdehyde dehydrogenase: Rpal_0465, Rpal_2568. Alternatively: Succinate semialdehyde + NADP+ + H2O <=> Succinate + NADPH + H+ (R00714, EC 1.2.1.16, 1.2.1.79). Catalysed by succinate-semialdehyde dehydrogenase / glutarate-semialdehyde dehydrogenase: Rpal_0465, Rpal_2568.

Reaction sequence 2 (genes listed for only part of it)
(1) Acetyl-CoA <=> Acetoacetyl-CoA. 2 Acetyl-CoA <=> CoA + Acetoacetyl-CoA (R00238, EC 2.3.1.9). Catalysed by acetyl-CoA C-acetyltransferase: Rpal_0532, Rpal_0886, Rpal_1956, Rpal_2547, Rpal_3607, Rpal_3956, Rpal_4830.
(2) Acetoacetyl-CoA + Acetyl-CoA => (S)-3-Hydroxy-3-methylglutaryl-CoA. Reaction R01978. No gene is listed for this step.
(3) (S)-3-Hydroxy-3-methylglutaryl-CoA => Acetoacetate + Acetyl-CoA. (S)-3-Hydroxy-3-methylglutaryl-CoA <=> Acetyl-CoA + Acetoacetate (R01360, EC 4.1.3.4). Catalysed by hydroxymethylglutaryl-CoA lyase: Rpal_2810.
(4) Acetoacetate <=> (R)-3-Hydroxybutanoate. (R)-3-Hydroxybutanoate + NAD+ <=> Acetoacetate + NADH + H+ (R01361, EC 1.1.1.30). Catalysed by 3-hydroxybutyrate dehydrogenase: Rpal_4687.
(5) From the product of step 3: Acetoacetate => Acetone. Reaction R01366. No gene is listed for this step.

Further reactions
Acetoacetate <=> Acetoacetyl-CoA. Succinyl-CoA + Acetoacetate <=> Succinate + Acetoacetyl-CoA (R00410, EC 2.8.3.5). Catalysed by 3-oxoacid CoA-transferase subunit A: Rpal_4635; 3-oxoacid CoA-transferase subunit B: Rpal_4634.
Methyl acetate => Methanol. Methyl acetate + H2O <=> Acetate + Methanol (R10705, EC 3.1.1.114). Catalysed by methyl acetate hydrolase: Rpal_0463.
Succinate <=> Fumarate. Quinone + Succinate <=> Hydroquinone + Fumarate (R02164, EC 1.3.5.1). Catalysed by succinate dehydrogenase flavoprotein subunit: Rpal_0216; succinate dehydrogenase iron-sulfur subunit: Rpal_0215; succinate dehydrogenase cytochrome b subunit: Rpal_0218; succinate dehydrogenase membrane anchor subunit: Rpal_0217.
(R)-Malate <=> Pyruvate. (R)-Malate + NAD+ <=> Pyruvate + CO2 + NADH + H+ (R00215, EC 1.1.1.83). Catalysed by tartrate dehydrogenase/decarboxylase / D-malate dehydrogenase: Rpal_1942.
Pyruvate => (S)-2-Acetolactate. (S)-2-Acetolactate + CO2 <=> 2 Pyruvate (R00226, EC 2.2.1.6). Catalysed by acetolactate synthase I/II/III large subunit: Rpal_1808, Rpal_2212, Rpal_2242, Rpal_2570, Rpal_4284, Rpal_4440; acetolactate synthase I/III small subunit: Rpal_2243.
(R)-Acetoin <=> (R,R)-Butane-2,3-diol. (R,R)-Butane-2,3-diol + NAD+ <=> (R)-Acetoin + NADH + H+ (R02946, EC 1.1.1.4). Catalysed by (R,R)-butanediol dehydrogenase / meso-butanediol dehydrogenase / diacetyl reductase: Rpal_0111.
Diacetyl => (R)-Acetoin. (R)-Acetoin + NAD+ <=> Diacetyl + NADH + H+ (R02855, EC 1.1.1.303). Catalysed by (R,R)-butanediol dehydrogenase / meso-butanediol dehydrogenase / diacetyl reductase: Rpal_0111.
Diacetyl => (S)-Acetoin. Diacetyl + NADH + H+ <=> (S)-Acetoin + NAD+ (R09078, EC 1.1.1.304). Catalysed by meso-butanediol dehydrogenase / (S,S)-butanediol dehydrogenase / diacetyl reductase: Rpal_0113.
(S)-Acetoin <=> (S,S)-Butane-2,3-diol. (S,S)-Butane-2,3-diol + NAD+ <=> (S)-Acetoin + NADH + H+ (R03707, EC 1.1.1.76). Catalysed by meso-butanediol dehydrogenase / (S,S)-butanediol dehydrogenase / diacetyl reductase: Rpal_0113.
Pyruvate => Acetyl-CoA. 2 Reduced ferredoxin + Acetyl-CoA + CO2 + 2 H+ <=> 2 Oxidized ferredoxin + Pyruvate + CoA (R01196, EC 1.2.7.1, 1.2.7.11). Catalysed by 2-oxoglutarate/2-oxoacid ferredoxin oxidoreductase subunit alpha: Rpal_1419; 2-oxoglutarate/2-oxoacid ferredoxin oxidoreductase subunit beta: Rpal_1420; pyruvate-ferredoxin/flavodoxin oxidoreductase: Rpal_5202.
Butanoyl-CoA => Crotonoyl-CoA. Butanoyl-CoA + FAD <=> FADH2 + Crotonoyl-CoA (R01175, EC 1.3.8.1). Catalysed by butyryl-CoA dehydrogenase: Rpal_2548.
Crotonoyl-CoA <=> (S)-3-Hydroxybutanoyl-CoA. (S)-3-Hydroxybutanoyl-CoA <=> Crotonoyl-CoA + H2O (R03026, EC 4.2.1.17). Catalysed by enoyl-CoA hydratase: Rpal_2014; 3-hydroxyacyl-CoA dehydrogenase / enoyl-CoA hydratase / 3-hydroxybutyryl-CoA epimerase: Rpal_0887.
(S)-3-Hydroxybutanoyl-CoA <=> Acetoacetyl-CoA. (S)-3-Hydroxybutanoyl-CoA + NAD+ <=> Acetoacetyl-CoA + NADH + H+ (R01975, EC 1.1.1.35). Catalysed by 3-hydroxyacyl-CoA dehydrogenase / enoyl-CoA hydratase / 3-hydroxybutyryl-CoA epimerase: Rpal_0887; 3-hydroxyacyl-CoA dehydrogenase: Rpal_4238.
(S)-3-Hydroxybutanoyl-CoA <=> Acetoacetyl-CoA. (S)-3-Hydroxybutanoyl-CoA + NADP+ <=> Acetoacetyl-CoA + NADPH + H+ (R01976, EC 1.1.1.157). Catalysed by 3-hydroxybutyryl-CoA dehydrogenase: Rpal_5230.
(S)-3-Hydroxybutanoyl-CoA <=> (R)-3-Hydroxybutanoyl-CoA (R03276, EC 5.1.2.3). Catalysed by 3-hydroxyacyl-CoA dehydrogenase / enoyl-CoA hydratase / 3-hydroxybutyryl-CoA epimerase: Rpal_0887.
(R)-3-Hydroxybutanoyl-CoA <=> Acetoacetyl-CoA. (R)-3-Hydroxybutanoyl-CoA + NADP+ <=> Acetoacetyl-CoA + NADPH + H+ (R01977, EC 1.1.1.36). Catalysed by acetoacetyl-CoA reductase: Rpal_0533.
(R)-3-Hydroxybutanoyl-CoA <=> Poly-beta-hydroxybutyrate. n (R)-3-Hydroxybutanoyl-CoA <=> Poly-beta-hydroxybutyrate + n CoA (R04254, EC 2.3.1.304). Catalysed by poly[(R)-3-hydroxyalkanoate] polymerase subunit PhaC: Rpal_2780, Rpal_4722.
Poly-beta-hydroxybutyrate <=> (R)-3-((R)-3-Hydroxybutanoyloxy)butanoate. Poly-beta-hydroxybutyrate + H2O <=> Poly[(R)-3-hydroxybutanoate]x + (R)-3-((R)-3-Hydroxybutanoyloxy)butanoate (R05118, EC 3.1.1.75). Catalysed by poly(3-hydroxybutyrate) depolymerase: Rpal_0578.
2-Hydroxyglutarate <=> 2-Hydroxyglutaryl-CoA. Acetyl-CoA + 2-Hydroxyglutarate <=> Acetate + 2-Hydroxyglutaryl-CoA (R04000, EC 2.8.3.12). Catalysed by glutaconate CoA-transferase, subunit A: Rpal_1221, Rpal_2561, Rpal_5132; glutaconate CoA-transferase, subunit B: Rpal_1222, Rpal_2560, Rpal_5133.
Succinyl-CoA <=> Succinate. Succinyl-CoA + Acetate <=> Acetyl-CoA + Succinate (R10343, EC 2.8.3.18). Catalysed by succinyl-CoA:acetate CoA-transferase: Rpal_0538.
meso-2,3-Butanediol <=> (S)-Acetoin. meso-2,3-Butanediol + NAD+ <=> (S)-Acetoin + NADH + H+ (R10504, EC 1.1.1.-). Catalysed by (R,R)-butanediol dehydrogenase / meso-butanediol dehydrogenase / diacetyl reductase: Rpal_0111.
meso-2,3-Butanediol <=> (R)-Acetoin. meso-2,3-Butanediol + NAD+ <=> (R)-Acetoin + NADH + H+ (R10505, EC 1.1.1.-). Catalysed by meso-butanediol dehydrogenase / (S,S)-butanediol dehydrogenase / diacetyl reductase: Rpal_0113.

Compounds on the reference map, across all species
Pyruvate; Acetyl-CoA; L-Glutamate; 2-Oxoglutarate; Succinate; Succinyl-CoA; Fumarate; Methanol; Butanoyl-CoA; Acetoacetate; Acetone; Succinate semialdehyde; Butanoic acid; Acetoacetyl-CoA; 4-Aminobutanoate; (S)-3-Hydroxy-3-methylglutaryl-CoA; (R)-Malate; Diacetyl; (R)-Acetoin; Crotonoyl-CoA; 4-Hydroxybutanoic acid; (R)-3-Hydroxybutanoate; (S)-3-Hydroxybutanoyl-CoA; Maleic acid; Butanal; (S)-Acetoin; Propan-2-ol; Vinylacetyl-CoA; Glutaconyl-1-CoA; Butanoylphosphate; 2-Hydroxyglutarate; (R,R)-Butane-2,3-diol; (S,S)-Butane-2,3-diol; 2-Hydroxyglutaryl-CoA; (R)-3-Hydroxybutanoyl-CoA; (R)-3-((R)-3-Hydroxybutanoyloxy)butanoate; (S)-2-Acetolactate; 1-Butanol; Poly-beta-hydroxybutyrate; 3-Butynoate; 3-Butyn-1-al; 3-Butyn-1-ol; 4-Hydroxybutyryl-CoA; Methyl acetate; meso-2,3-Butanediol; Propane; Butane

This pathway is Butanoate metabolism - Rhodopseudomonas palustris TIE-1.
KEGG pathway rpt00650
Class: Metabolism > Carbohydrate metabolism

Related pathways
Glycolysis / Gluconeogenesis; Citrate cycle (TCA cycle); Alanine, aspartate and glutamate metabolism; Arginine and proline metabolism; Pyruvate metabolism; Vitamin B6 metabolism
